De Novo Triacylglycerol Biosynthesis TG(i-20:0/i-13:0/i-22:0) (SMP0107505, PW108546)

Organism: Rattus norvegicus
Category: Metabolic

Summary
A triglyceride (TG, triacylglycerol, TAG, or triacylglyceride) is an ester derived from glycerol and three fatty acids. Triglycerides are the main constituents of body fat in humans and other animals, as well as vegetable fat. They are also present in the blood to enable the bidirectional transference of adipose fat and blood glucose from the liver, and are a major component of human skin oils (Wikipedia). De novo biosynthesis of triglycerides is also known as the phosphatidic acid pathway, and it is mainly associated with the liver and adipose tissue. All membrane-localized enzymes are coloured dark green in the image. First, dihydroxyacetone phosphate (or glycerone phosphate) from glycolysis is used by the cytosolic enzyme glycerol-3-phosphate dehydrogenase [NAD(+)] to synthesize sn-glycerol 3-phosphate. Second, the mitochondrial outer membrane enzyme glycerol-3-phosphate acyltransferase esterifies an acyl-group to the sn-1 position of sn-glycerol 3-phosphate to form 1-acyl-sn-glycerol 3-phosphate (lysophosphatidic acid or LPA). The next three steps are localized to the endoplasmic reticulum membrane. The enzyme 1-acyl-sn-glycerol-3-phosphate acyltransferase converts LPA into phosphatidic acid (1,2-diacyl-sn-glycerol 3-phosphate) by esterifying an acyl-group to the sn-2 position of the glycerol backbone. Next, magnesium-dependent phosphatidate phosphatase catalyzes the conversion of phosphatidic acid into diacylglycerol. Last, the enzyme diacylglycerol O-acyltransferase synthesizes triacylglycerol from diacylglycerol and a fatty acyl-CoA.

Reactions
1. NADH + Dihydroxyacetone phosphate + Hydrogen Ion => NAD + Glycerol 3-phosphate; catalysed by Glycerol-3-phosphate dehydrogenase [NAD(+)], cytoplasmic (Gpd1l)
2. Isoeicosanoyl-CoA + Glycerol 3-phosphate => Coenzyme A + LPA(i-20:0/0:0); catalysed by Glycerol-3-phosphate acyltransferase 2, mitochondrial (Gpat2)
3. Transport: LPA(i-20:0/0:0) [Mitochondrial Outer Membrane] => LPA(i-20:0/0:0) [Endoplasmic Reticulum Membrane]
4. LPA(i-20:0/0:0) + Isotridecanoyl-CoA => Coenzyme A + PA(i-20:0/i-13:0); catalysed by 1-acylglycerol-3-phosphate O-acyltransferase 1
5. PA(i-20:0/i-13:0) + Water => DG(i-20:0/i-13:0/0:0) + Phosphate; catalysed by Lipin 2
6. DG(i-20:0/i-13:0/0:0) + Isodocosanoyl-CoA => Coenzyme A + TG(i-20:0/i-13:0/i-22:0); catalysed by Diacylglycerol O-acyltransferase (Dgat1)

Linked pathways
Glycolysis via Dihydroxyacetone phosphate

Proteins
Glycerol-3-phosphate dehydrogenase [NAD(+)] (Gpd1l, D3ZAP9); Glycerol-3-phosphate acyltransferase 2, mitochondrial (Gpat2, D3ZI76); 1-acylglycerol-3-phosphate O-acyltransferase 1; Lipin 2; Diacylglycerol O-acyltransferase 1 (Dgat1, Q9ERM3)

Metabolites
Coenzyme A; DG(i-20:0/i-13:0/0:0); Dihydroxyacetone phosphate; Glycerol 3-phosphate; Hydrogen Ion; Isodocosanoyl-CoA; Isoeicosanoyl-CoA; Isotridecanoyl-CoA; LPA(i-20:0/0:0); NAD; NADH; PA(i-20:0/i-13:0); Phosphate; TG(i-20:0/i-13:0/i-22:0); Water